One subsystem of Recon2.2_FBC_gene_names_fixed (PhysiCelldFBA/dfba_sbml_models), a genome-scale metabolic model of an organism or community that the file does not name: 21 reactions and 19 genes.
The model file names no subsystems; reactions are grouped by the subsystem or pathway that their identifiers have in BiGG, VMH, KEGG or MetaCyc, so a group may be only a fragment of its pathway.

1. N-acetylgalactosamine kinase, EC 2.7.1.157, 2.7.1.162
   N-acetyl-D-galactosamine + ATP(4-) → N-acetyl-D-galactosamine 1-phosphate + ADP(3-) + H+  (cytoplasm)

2. UDP-N-acetylgalactosamine diphosphorylase, EC 2.7.7.83
   N-acetyl-D-galactosamine 1-phosphate + H+ + UTP(4-) → diphosphate(3-) + UDP-N-acetyl-D-galactosamine(2-)  (cytoplasm)

3. N-acetylgalactosamine kinase (ITP)
   N-acetyl-D-galactosamine + ITP(3-) → N-acetyl-D-galactosamine 1-phosphate + H+ + IDP(3-)  (cytoplasm)

4. N-Acetylneuraminate 9-phosphate pyruvate-lyase (pyruvate-phosphorylating), EC 2.5.1.57
   N-acetyl-D-mannosamine 6-phosphate(2-) + H2O + phosphoenolpyruvate → N-acetylneuraminic acid 9-phosphate + phosphate  (cytoplasm)
   Genes: HGNC_19237

5. N-Acetylneuraminate 9-phosphate phosphohydrolase, EC 3.1.3.29
   N-acetylneuraminic acid 9-phosphate + H2O → N-acetylneuraminate + phosphate  (cytoplasm)
   Genes: HGNC_124 or HGNC_16140 or HGNC_29609

6. CMP sialic acid synthase
   N-acetylneuraminate + CTP(4-) → CMP-N-acetyl-beta-neuraminate(2-) + diphosphate(3-)  (cytoplasm)
   Genes: HGNC_18290

7. N-Acetylneuraminate 9-phosphate pyruvate-lyase (pyruvate-phosphorylating)
   H2O + D-mannose 6-phosphate + phosphoenolpyruvate → 2-keto-3-deoxy-D-glycero-D-galactononic acid 9-phosphate + phosphate  (cytoplasm)
   Genes: HGNC_19237

8. 2-keto-3deoxy-D-glycero-D-galactononic acid phosphohydrolase
   H2O + 2-keto-3-deoxy-D-glycero-D-galactononic acid 9-phosphate → 2-keto-3-deoxy-D-glycero-D-galactononic acid + phosphate  (cytoplasm)

9. chitinase
   chitin + 2 H2O → 3 aldehydo-N-acetyl-D-glucosamine  (cytoplasm)
   Genes: HGNC_17432 or HGNC_1936

10. N-acetylglucosamine 2-epimerase, EC 5.1.3.8
   aldehydo-N-acetyl-D-glucosamine ⇌ aldehydo-N-acetyl-D-mannosamine  (cytoplasm)
   Genes: HGNC_9959

11. chitinase, extracellular
   chitin + 2 H2O → 3 aldehydo-N-acetyl-D-glucosamine  (extracellular space)
   Genes: HGNC_17432

12. CMP sialic acid synthase, nuclear, EC 2.7.7.43
   N-acetylneuraminate + CTP(4-) → CMP-N-acetyl-beta-neuraminate(2-) + diphosphate(3-)  (nucleus)
   Genes: HGNC_18290

13. hexokinase (D-glucosamine:ATP), EC 2.7.1.1, 2.7.1.8
   ATP(4-) + D-glucosamine → ADP(3-) + D-glucosamine 6-phosphate + H+  (cytoplasm)
   Genes: HGNC_23302 or HGNC_4195 or HGNC_4922 or HGNC_4923 or HGNC_4925

14. N-acetylglucosamine-6-phosphate synthase
   acetyl-CoA(4-) + D-glucosamine 6-phosphate → N-acetyl-D-glucosamine 6-phosphate(2-) + coenzyme A(4-) + H+  (cytoplasm)
   Genes: HGNC_19980

15. UDP-N-acetyl-D-glucosamine 2-epimerase Aminosugars metabolism EC:5.1.3.14, EC 3.2.1.183, 5.1.3.7
   H2O + UDP-N-acetyl-alpha-D-glucosamine(2-) → aldehydo-N-acetyl-D-mannosamine + H+ + UDP(3-)  (endoplasmic reticulum)
   Genes: HGNC_23657

16. Glycolysis / Glyconeogenesis EC:2.7.1.1
   D-glucosamine + ITP(3-) → D-glucosamine 6-phosphate + H+ + IDP(3-)  (cytoplasm)
   Genes: HGNC_4922 or HGNC_4923 or HGNC_4925

17. Glycolysis / Glyconeogenesis EC:2.7.1.1
   dATP(4-) + D-glucosamine → dADP(3-) + D-glucosamine 6-phosphate + H+  (cytoplasm)
   Genes: HGNC_4922 or HGNC_4923 or HGNC_4925

18. GDP-L-fucose:NADP+ 4-oxidoreductase (3,5-epimerizing) Fructose and mannose metabolism EC:1.1.1.271
   GDP-4-dehydro-6-deoxy-alpha-D-mannose(2-) + H+ + NADH(2-) → GDP-L-fucose(2-) + NAD(1-)  (cytoplasm)
   Genes: HGNC_12390

19. EC:3.2.1.14
   2 chitin + H2O → 3 N,N'-diacetylchitobiose  (extracellular space)
   Genes: HGNC_17432 or HGNC_1936

20. Transport reaction
   N,N'-diacetylchitobiose [extracellular space] → N,N'-diacetylchitobiose [lysosome]

21. beta-N-acetylhexosaminidase Aminosugars metabolism EC:3.2.1.52
   N,N'-diacetylchitobiose + H2O → 2 aldehydo-N-acetyl-D-glucosamine  (lysosome)
   Genes: HGNC_4878 and HGNC_4879 and HGNC_7056

Subsystem: Aminosugar metabolism